Lysine biosynthesis in Lactiplantibacillus plantarum
Subsystem of Lactobacillus plantarum strain 5-2 (Tjmoutinho/Lactobacillus), a genome-scale metabolic model of Lactiplantibacillus plantarum. It holds 7 reactions and 4 genes.
The model file names no subsystems; reactions are grouped by the subsystem or pathway that their identifiers have in BiGG, VMH, KEGG or MetaCyc, so a group may be only a fragment of its pathway.

1. N6-Acetyl-LL-2,6-diaminoheptanedioate amidohydrolase, EC 3.5.1.47
   H2O + N-acetyl-LL-2,6-diaminopimelate ⇌ Acetate + LL-2,6-Diaminopimelate  (cytosol)
   Genes: 1590_._152_._peg_._1992

2. LL-2,6-Diaminoheptanedioate 2-epimerase, EC 5.1.1.7
   LL-2,6-Diaminopimelate ⇌ meso-2,6-Diaminopimelate  (cytosol)
   Genes: 1590_._152_._peg_._1922

3. meso-2,6-diaminoheptanedioate carboxy-lyase (L-lysine-forming), EC 4.1.1.20
   H+ + meso-2,6-Diaminopimelate ⇌ CO2 + L-Lysine  (cytosol)
   Genes: 1590_._152_._peg_._1529

4. UDP-N-acetylmuramoyl-L-alanyl-D-glutamate:(L)-meso-2,6-diaminoheptanedioate gamma-ligase (ADP-forming), EC 6.3.2.13
   ATP + meso-2,6-Diaminopimelate + UDP-N-acetylmuramoyl-L-alanyl-D-glutamate → ADP + Phosphate + H+ + UDP-N-acetylmuramoyl-L-alanyl-D-gamma-glutamyl-meso-2-6-diaminopimelate  (cytosol)

5. UDP-N-acetylmuramoyl-L-alanyl-D-glutamyl-meso-2,6-diaminoheptanedioate:D-alanyl-D-alanine ligase(ADP-forming), EC 6.3.2.10, 6.3.2.15
   ATP + Ala-Ala + UDP-N-acetylmuramoyl-L-alanyl-D-gamma-glutamyl-meso-2-6-diaminopimelate → ADP + Phosphate + H+ + UDP-N-acetylmuramoyl-L-alanyl-D-glutamyl-6-carboxy-L-lysyl-D-alanyl- D-alanine  (cytosol)

6. rxn03012, EC 3.5.99.-
   L-2-Amino-6-oxopimelate → H2O + H+ + tetrahydrodipicolinate  (cytosol)

7. Acetyl-CoA:L-2,3,4,5-tetrahydrodipicolinate N2-acetyltransferase, EC 2.3.1.89
   H2O + Acetyl-CoA + tetrahydrodipicolinate ⇌ CoA + L-2-Acetamido-6-oxopimelate  (cytosol)
   Genes: 1590_._152_._peg_._1993

Genes: 1590_._152_._peg_._1993, 1590_._152_._peg_._1922, 1590_._152_._peg_._1992, 1590_._152_._peg_._1529